One subsystem of EMBL GEMs Actinomyces massiliensis 4401292, a genome-scale metabolic model of Actinomyces massiliensis 4401292: 9 reactions and 2 genes.
The model file names no subsystems; reactions are grouped by the subsystem or pathway that their identifiers have in BiGG, VMH, KEGG or MetaCyc, so a group may be only a fragment of its pathway.

1. 1,4-alpha-D-glucan transport via diffusion (extracellular to periplasm) irreversible, EC 2.4.1.161
   1,4-alpha-D-glucan [extracellular space] -> 1,4-alpha-D-glucan [periplasm]

2. Catechol transport via diffusion  extracellular to periplasm
   Catechol [extracellular space] <-> Catechol [periplasm]

3. Fatty acid (dodecanoate) transport via facilitated irreversible diffusion (extracellular to periplasm)
   Dodecanoate (n-C12:0) [extracellular space] -> Dodecanoate (n-C12:0) [periplasm]

4. Fe-enterobactin transport via ton system (extracellular)
   Fe-enterobactin [extracellular space] + H+ [periplasm] -> H+ [cytosol] + Fe-enterobactin [periplasm]

5. Guanine transport via diffusion (extracellular to periplasm)
   Guanine [extracellular space] <-> Guanine [periplasm]
   Genes: WP_008733232.1 or WP_017193938.1

6. Protoheme transport irreversible out via diffusion (periplasm to extracellular)
   Protoheme [periplasm] -> Protoheme [extracellular space]

7. Salmochelin S4 Fe III transport via ton system extracellular
   H+ [periplasm] + Salmochelin-S4-Fe-III [extracellular space] -> H+ [cytosol] + Salmochelin-S4-Fe-III [periplasm]

8. Toluene  outer membrane porin transport
   Toluene [extracellular space] <-> Toluene [periplasm]
   Genes: WP_008733232.1 or WP_017193938.1

9. Uridine transport via diffusion (extracellular to periplasm)
   Uridine [extracellular space] <-> Uridine [periplasm]

Genes: WP_008733232.1, WP_017193938.1

Subsystem: Transport, Outer Membrane